Lysine metabolism in Escherichia coli B093
Subsystem of AGORA2 Escherichia coli B093, a genome-scale metabolic model of Escherichia coli B093, version 2.01. It holds 21 reactions and 24 genes.

1. Lysine biosynthesis AAA pathway 2/AcetylCoA to Lysine
   N2-Acetyl-L-aminoadipyl-delta-phosphate + Nicotinamide adenine dinucleotide phosphate - reduced => N2-Acetyl-L-aminoadipate semialdehyde + Nicotinamide adenine dinucleotide phosphate + hydrogenphosphate  (cytosol)
   Genes: WP_000799946.1 or ESNG_RS13425 or WP_001289165.1
   MetaNetX MNXR22677

2. N2-(D-1-carboxylethyl)-L-lysine:NADP+ oxidoreductase (L-lysine-forming)
   Water + Lysopine + Nicotinamide adenine dinucleotide phosphate <=> proton + L-lysine + Nicotinamide adenine dinucleotide phosphate - reduced + Pyruvate  (cytosol)
   Genes: ESNG_RS00755 or WP_001304841.1

3. Lysine 2,3-aminomutase (EC 5.4.3.2)
   L-lysine <=> (3S)-3,6-Diaminohexanoate  (cytosol)
   Genes: ESNG_RS14460
   MetaNetX MNXR3345

4. lysine decarboxylase, EC 4.1.1.18
   proton + L-lysine => 1,5-Diaminopentane + Carbon dioxide  (cytosol)
   Genes: (WP_000978650.1 or WP_001295380.1) or ESNG_RS14535 or ESNG_RS09060
   MetaNetX MNXR3346

5. Cadaverine aminotranferase
   1,5-Diaminopentane + 2-Oxoglutarate => L-glutamate + Water + proton + Piperideine  (cytosol)

6. 5-aminopentanoate:2-oxoglutarate aminotransferase, EC 2.6.1.48
   5-Aminopentanoate + 2-Oxoglutarate <=> L-glutamate + 5-Oxopentanoate  (cytosol)
   MetaNetX MNXR30727

7. succinyldiaminopimelate transaminase, EC 2.6.1.17
   2-Oxoglutarate + N-Succinyl-LL-2,6-diaminoheptanedioate <=> L-glutamate + N-Succinyl-2-L-amino-6-oxoheptanedioate  (cytosol)
   Genes: 550674.3.3143_8.peg
   MetaNetX MNXR32377

8. glutarate-semialdehyde:NAD+ oxidoreductase, EC 1.2.1.20
   Water + Nicotinamide adenine dinucleotide + 5-Oxopentanoate <=> Glutarate + 2 proton + Nicotinamide adenine dinucleotide - reduced  (cytosol)
   MetaNetX MNXR4009

9. glutaryl-CoA synthetase, EC 6.2.1.6
   ATP + Coenzyme A + Glutarate => ADP + glutaryl-CoA(5-) + hydrogenphosphate  (cytosol)

10. Piperideine dehydrogenase, EC 1.5.1
   2 Water + Nicotinamide adenine dinucleotide + Piperideine => 5-Aminopentanoate + proton + Nicotinamide adenine dinucleotide - reduced  (cytosol)

11. Lysine racemase
   L-lysine <=> D-lysine  (cytosol)
   Genes: ESNG_RS05500

12. D-2,6-Diaminohexanoic acid 5,6-aminomutase
   D-lysine <=> 2,5-Diaminohexanoate  (cytosol)
   Genes: WP_000045309.1

13. 4-hydroxy-tetrahydrodipicolinate synthase
   L-Aspartate 4-semialdehyde + Pyruvate <=> 4-hydroxy-tetrahydrodipicolinate + Water + proton  (cytosol)
   Genes: 550674.3.3653.peg

14. 4-hydroxy-tetrahydrodipicolinate reductase
   4-hydroxy-tetrahydrodipicolinate + proton + Nicotinamide adenine dinucleotide - reduced <=> Water + Nicotinamide adenine dinucleotide + 2,3,4,5-Tetrahydrodipicolinate  (cytosol)
   Genes: 550674.3.1077.peg

15. tetrahydrodipicolinate succinylase, EC 2.3.1.117
   Water + Succinyl-CoA + 2,3,4,5-Tetrahydrodipicolinate => Coenzyme A + N-Succinyl-2-L-amino-6-oxoheptanedioate  (cytosol)
   Genes: 550674.3.3086.peg
   MetaNetX MNXR5036

16. N-acetyl-L,L-diaminopimelate deacetylase, EC 3.5.1.47
   Water + N6-Acetyl-LL-2,6-diaminoheptanedioate <=> LL-2,6-Diaminoheptanedioate + Acetate  (cytosol)
   Genes: 550674.3.3824_17.peg
   MetaNetX MNXR6536

17. diaminopimelate epimerase, EC 5.1.1.7
   LL-2,6-Diaminoheptanedioate <=> meso-2,6-Diaminoheptanedioate  (cytosol)
   Genes: ESNG_RS05750 or WP_001160654.1
   MetaNetX MNXR1432

18. diaminopimelate decarboxylase, EC 4.1.1.20
   meso-2,6-Diaminoheptanedioate + proton => Carbon dioxide + L-lysine  (cytosol)
   Genes: 550674.3.2914_21.peg or 550674.3.3839_22.peg
   MetaNetX MNXR1430

19. HMR 6975, EC 2.1.1.43
   S-Adenosyl-L-methionine + Peptidyl-L-lysine => Protein N6-Methyl-L-Lysine + S-Adenosyl-L-homocysteine  (cytosol)
   Genes: ESNG_RS12150
   Rhea 51739; KEGG R03875

20. S-Adenosyl-L-Methionine:Cytochrome-C-L-Lysine N6-Methyltransferase, EC 2.1.1.43
   Protein N6-Methyl-L-Lysine + S-Adenosyl-L-methionine => Protein N6,N6-dimethyl-L-lysine + S-Adenosyl-L-homocysteine  (cytosol)
   Genes: ESNG_RS12150
   Rhea 54199; KEGG R04866

21. succinyl-diaminopimelate desuccinylase, EC 3.5.1.18
   Water + N-Succinyl-LL-2,6-diaminoheptanedioate => LL-2,6-Diaminoheptanedioate + Succinate  (cytosol)
   Genes: 550674.3.1910.peg or 550674.3.1.peg
   MetaNetX MNXR4792